HOP62 (SysBioChalmers/EnzymeConstrained_humanModels): Glycerophospholipid metabolism
Organism: Homo sapiens
81 reactions and 78 genes.

- ATP + glycerol => ADP + H+ + sn-glycerol-3-phosphate in the mitochondria. HMR_0448 (EC 2.7.1.30), encoded by GK5 or GK. PMID 6316940.
- sn-glycerol-3-phosphate + acyl-CoA pool => CoA + 1-acylglycerol-3P pool in the mitochondria. HMR_0579 (EC 2.3.1.15), encoded by GPAM or GPAT3 or GPAT4 or GPAT2. PMID 12573444, 17170135, 17389595.
- 1-acylglycerol-3P pool + acyl-CoA pool => CoA + phosphatidate-CL pool in the mitochondria. HMR_0580 (EC 2.3.1.51), encoded by ABHD5 or AGPAT4 or MBOAT2 or AGPAT5 or AGPAT3 or AGPAT2 or MBOAT1 or LCLAT1 or AGPAT1. PMID 16620771.
- CTP + H+ + phosphatidate-CL pool => CDP-diacylglycerol-CL pool + PPi in the mitochondria. HMR_0581 (EC 2.7.7.41), encoded by CDS2. PMID 1330695, 9115637.
- CDP-diacylglycerol-CL pool + sn-glycerol-3-phosphate => CMP + H+ + PGP-CL pool in the mitochondria. CDP-Diacylglycerol-Glycerol-3-Phosphate 3-Phosphatidyltransferase (EC 2.7.8.5), encoded by PGS1. PMID 10799718, 12531542, 566612.
- H2O + PGP-CL pool => PG-CL pool + Pi in the mitochondria. HMR_0584 (EC 3.1.3.27), no gene assigned. PMID 10799718, 12531542, 566612.
- CDP-diacylglycerol-CL pool + PG-CL pool => CL pool + CMP + H+ in the mitochondria. CDP-Diacylglycerol:Phosphatidylglycerol 3-Phosphatidyltransferase (EC 2.7.8.-), encoded by CRLS1. PMID 10799718, 12531542, 1550861, 566612, 7833797.
- ATP + glycerol => ADP + H+ + sn-glycerol-3-phosphate in the cytosol. HMR_0450 (EC 2.7.1.30), encoded by GK5 or GK. PMID 15845384, 6316940.
- sn-glycerol-3-phosphate [cytosol] + ubiquinone [mitochondria] => DHAP [cytosol] + ubiquinol [mitochondria]. HMR_0483 (EC 1.1.5.3), encoded by GPD2. PMID 11955283, 2115809, 2923620, 3338458, 340460, 8401296, 8549872, 8579375, 9171333, 9244403, 9559543.
- DHAP + H+ + NADH => NAD+ + sn-glycerol-3-phosphate in the cytosol. HMR_0479 (EC 1.1.1.8), encoded by GPD1L. PMID 17045662, 7772607.
- FAD + sn-glycerol-3-phosphate => DHAP + FADH2 in the cytosol. HMR_0482 (EC 1.1.5.3), encoded by GPD2.
- sn-glycerol-3-phosphate + CDP-diacylglycerol-CL pool => CMP + H+ + PGP-CL pool in the cytosol. Phosphatidyl-CMP: Glycerophosphate Phosphatidyltransferase (EC 2.7.8.11), encoded by PGS1. PMID 10799718.
- H2O + PGP-CL pool => Pi + PG-CL pool in the cytosol. Phosphatidylglycerol Phosphate Phosphatase (Homo Sapiens) (EC 3.1.3.27), encoded by PTPMT1. PMID 10799718.
- PG-CL pool + CDP-diacylglycerol-CL pool => CL pool + CMP + H+ in the cytosol. Cardiolipin Synthase (Homo Sapiens) (EC 2.3.1.21), encoded by CRLS1. PMID 10799718.
- DHAP + H+ + NADH => NAD+ + sn-glycerol-3-phosphate in the peroxisome. HMR_0481 (EC 1.1.1.8), encoded by GPD1L. PMID 17045662, 7772607.
- 1-acylglycerol-3P pool + acyl-CoA pool => CoA + phosphatidate-LD-PC pool in the cytosol. HMR_0589 (EC 2.3.1.51), encoded by ABHD5 or AGPAT4 or MBOAT2 or AGPAT5 or AGPAT3 or AGPAT2 or MBOAT1 or LCLAT1 or AGPAT1. PMID 16620771.
- H2O + phosphatidate-LD-PC pool => 1,2-diacylglycerol-LD-PC pool + Pi in the cytosol. Phosphatidate Phosphatase (EC 3.1.3.4), encoded by PLPP1 or LPIN2 or PLPPR2 or PLPPR3 or LPIN3 or LPIN1 or PLPP2 or PLPP5 or PLPP3 or PLPP4. PMID 8403799, 9370313.
- 1,2-diacylglycerol-LD-PC pool + CDP-choline => CMP + H+ + PC-LD pool in the cytosol. Diacylglycerol Cholinephosphotransferase (EC 2.7.8.2), encoded by CHPT1 or CEPT1. PMID 3029085, 6295501.
- PC-LD pool + serine => choline + PS-LD pool in the cytosol. HMR_0623 (EC 2.7.8.29), encoded by PTDSS1. PMID 10718344, 10600531.
- ATP + choline => ADP + H+ + phosphocholine in the cytosol. HMR_0636 (EC 2.7.1.32), encoded by CHKB or CHKA. PMID 11964179, 1618328, 199433, 9370318.
- CTP + H+ + phosphocholine => CDP-choline + PPi in the cytosol. HMR_0638 (EC 2.7.7.15), encoded by PCYT1A. PMID 10480912, 2557076, 8385107, 9593753.
- 1,2-diacylglycerol-bile-PC pool + CDP-choline => bile-PC pool + CMP + H+ in the cytosol. HMR_0468 (EC 2.7.8.2), encoded by CHPT1 or CEPT1. PMID 3029085, 6295501.
- H+ + PS-LD pool => CO2 + PE-LD pool in the cytosol. HMR_0627 (EC 4.1.1.65), encoded by PISD.
- PE-LD pool + serine => ethanolamine + PS-LD pool in the cytosol. HMR_0622 (EC 2.7.8.29), encoded by PTDSS2. PMID 15052332.
- ATP + ethanolamine => ADP + ethanolamine-phosphate + H+ in the cytosol. HMR_0648 (EC 2.7.1.82), encoded by CHKB or CHKA or ETNK1 or ETNK2. PMID 216713, 9370318.
- CTP + ethanolamine-phosphate + H+ => CDP-ethanolamine + PPi in the cytosol. HMR_0651 (EC 2.7.7.14), encoded by PCYT2. PMID 8385107.
- 1,2-diacylglycerol-LD-PE pool + CDP-ethanolamine => CMP + H+ + PE-LD pool in the cytosol. Ethanolaminephosphotransferase (EC 2.7.8.1), encoded by CEPT1 or SELENOI. PMID 17132865.
- H2O + PE-LD pool => ethanolamine + H+ + phosphatidate-LD-PE pool in the cytosol. Phospholipase D (EC 3.1.4.4), encoded by PLD1 or PLD3 or PLD2. PMID 1869526.
- H2O + phosphatidate-LD-PE pool => 1,2-diacylglycerol-LD-PE pool + Pi in the cytosol. Phosphatidate Phosphatase (EC 3.1.3.4), encoded by PLPP1 or LPIN2 or PLPPR2 or PLPPR3 or LPIN3 or LPIN1 or PLPP2 or PLPP5 or PLPP3 or PLPP4. PMID 8403799, 9370313.
- H2O + PE-LD pool => 1-acyl-PE pool + H+ + fatty acid pool in the cytosol. HMR_0643 (EC 3.1.1.4), encoded by PLA2G4C or PLA2G4A or PLA2G12A or JMJD7-PLA2G4B or PLAAT3 or PLA2G6 or PLA2G4B.
- 1-acyl-PE pool + acyl-CoA pool => CoA + PE-LD pool in the cytosol. HMR_0644 (EC 2.3.1.23), encoded by LPCAT2 or LPCAT3 or LPCAT1 or LPCAT4.
- PE-LD pool + SAM => H+ + PE-NME-LD pool + SAH in the cytosol. S-Adenosyl-L-Methionine:Phosphatidylethanolamine N-Methyltransferase (EC 2.1.1.17), encoded by PEMT.
- PE-NME-LD pool + SAM => H+ + PPE-NME2-LD pool + SAH in the cytosol. S-Adenosyl-L-Methionine:Phosphatidyl-N-Methylethanolamine N-Methyltransferase (EC 2.1.1.17), encoded by PEMT. PMID 12431977.
- PPE-NME2-LD pool + SAM => H+ + PC-LD pool + SAH in the cytosol. S-Adenosyl-L-Methionine:Phosphatidyl-N-Dimethylethanolamine N-Methyltransferase (EC 2.1.1.17), encoded by PEMT. PMID 12431977.
- H2O + PC-LD pool => choline + H+ + phosphatidate-LD-PC pool in the cytosol. Phospholipase D (EC 3.1.4.4), encoded by PLD1 or PLD3 or PLD2 or PLD6. PMID 10425394, 10818442, 1869526.
- H2O + PC-LD pool => 2-lysolecithin pool + H+ + fatty acid pool in the cytosol. HMR_0630 (EC 3.1.1.4), encoded by PLA2G4C or PLA2G4A or PLA2G12A or JMJD7-PLA2G4B or PLAAT3 or PLA2G6 or PLA2G4B. PMID 11275266, 14744027, 7356635.
- 2-lysolecithin pool + acyl-CoA pool => CoA + PC-LD pool in the cytosol. HMR_0632 (EC 2.3.1.23), encoded by LPCAT2 or LPCAT3 or LPCAT1 or LPCAT4.
- cholesterol + PC-LD pool => 2-lysolecithin pool + cholesterol-ester pool in the cytosol. Phosphatidylcholine:Sterol O-Acyltransferase (EC 2.3.1.43), encoded by LCAT. PMID 4335615, 4340992, 9829992.
- 2-lysolecithin pool + H2O => H+ + sn-glycerol-3-PC + fatty acid pool in the cytosol. HMR_0633 (EC 3.1.1.5), encoded by LYPLA2 or PNPLA6 or PLA2G15 or PLA2G4A or LYPLA1 or PNPLA8 or CLCF1.
- H2O + sn-glycerol-3-PC => choline + H+ + sn-glycerol-3-phosphate in the cytosol. HMR_0635 (EC 3.1.4.2), encoded by GPCPD1.
- H2O + sn-glycerol-3-PC => choline + H+ + Glycerol 2-Phosphate in the cytosol. Glycerophosphocholine Phosphodiesterase (EC 3.1.4.2), encoded by GPCPD1. PMID 182119, 3829393.
- alkyl-glycerone-3-phosphate + 2 H+ + NADPH + fatty acid pool => 2-acyl-1-alkyl-sn-glycero-3-phosphate + H2O + NADP+ in the cytosol. HMR_7597, no gene assigned.
- 1-acyl-PE pool + H2O => H+ + sn-glycerol-3-PE + fatty acid pool in the cytosol. HMR_0645 (EC 3.1.1.5), encoded by LYPLA2 or PNPLA6 or PLA2G15 or PLA2G4A or LYPLA1 or PNPLA8 or CLCF1.
- H2O + sn-glycerol-3-PE => ethanolamine + H+ + sn-glycerol-3-phosphate in the cytosol. HMR_0646 (EC 3.1.4.2), encoded by GPCPD1.
- 1,2-diacylglycerol-LD-PS pool + CDP-ethanolamine => CMP + H+ + PE-PS-LD pool in the cytosol. HMR_0615 (EC 2.7.8.1), encoded by CEPT1 or SELENOI. PMID 17132865.
- CO2 + PE-PS-LD pool => H+ + PS-LD pool in the cytosol. HMR_0616 (EC 4.1.1.65), encoded by PISD. PMID 15052332, 6859873, 9211308.
- H2O + PS-LD pool => H+ + phosphatidate-LD-PS pool + serine in the cytosol. HMR_0660 (EC 3.1.4.4), encoded by PLD1 or PLD3 or PLD2. PMID 11182251.
- H2O + phosphatidate-LD-PS pool => 1,2-diacylglycerol-LD-PS pool + Pi in the cytosol. HMR_0599 (EC 3.1.3.4), encoded by PLPP1 or LPIN2 or PLPPR2 or PLPPR3 or LPIN3 or LPIN1 or PLPP2 or PLPP5 or PLPP3 or PLPP4. PMID 8403799, 9370313.
- ethanolamine-phosphate + SAM => H+ + N-methylethanolamine-phosphate + SAH in the cytosol. HMR_4627 (EC 2.1.1.103), encoded by CYP27A1. PMID 2403362.
- N-methylethanolamine-phosphate + SAM => 2 H+ + phosphodimethylethanolamine + SAH in the cytosol. HMR_4838 (EC 2.1.1.103), encoded by CYP27A1. PMID 2403362.
- phosphodimethylethanolamine + SAM => phosphocholine + SAH in the cytosol. HMR_4839 (EC 2.1.1.103), encoded by CYP27A1. PMID 2403362.
- 1-acylglycerol-3P pool + acyl-CoA pool => CoA + phosphatidate-LD-PE pool in the cytosol. HMR_0590 (EC 2.3.1.51), encoded by ABHD5 or AGPAT4 or MBOAT2 or AGPAT5 or AGPAT3 or AGPAT2 or MBOAT1 or LCLAT1 or AGPAT1. PMID 16620771.
- 1-acylglycerol-3P pool + acyl-CoA pool => CoA + phosphatidate-LD-PS pool in the cytosol. HMR_0591 (EC 2.3.1.51), encoded by ABHD5 or AGPAT4 or MBOAT2 or AGPAT5 or AGPAT3 or AGPAT2 or MBOAT1 or LCLAT1 or AGPAT1. PMID 16620771.
- 1-acylglycerol-3P pool + acyl-CoA pool => CoA + phosphatidate-LD-PI pool in the cytosol. HMR_0592 (EC 2.3.1.51), encoded by ABHD5 or AGPAT4 or MBOAT2 or AGPAT5 or AGPAT3 or AGPAT2 or MBOAT1 or LCLAT1 or AGPAT1. PMID 16620771.
- H2O + phosphatidate-LD-PI pool => 1,2-diacylglycerol-LD-PI pool + Pi in the cytosol. HMR_0600 (EC 3.1.3.4), encoded by PLPP1 or LPIN2 or PLPPR2 or PLPPR3 or LPIN3 or LPIN1 or PLPP2 or PLPP5 or PLPP3 or PLPP4. PMID 8403799, 9370313.
- CDP-diacylglycerol-LD-PI pool + PPi <=> CTP + H+ + phosphatidate-LD-PI pool in the cytosol. HMR_0607 (EC 2.7.7.41), encoded by CDS2. PMID 1330695, 9370329.
- CTP + H+ + phosphatidate-LD-PI pool => CDP-diacylglycerol-LD-PI pool + PPi in the cytosol. Phosphatidate Cytidylyltransferase (EC 2.7.7.41), encoded by CDS2.
- CDP-diacylglycerol-LD-PI pool + inositol => CMP + H+ + PI pool in the cytosol. HMR_0610 (EC 2.7.8.11), encoded by CDIPT. PMID 9370331.
- 1-acylglycerol-3P pool + acyl-CoA pool => CoA + phosphatidate-LD-SM pool in the cytosol. 1-Acylglycerol-3-Phosphate O-Acyltransferase (EC 2.3.1.51), encoded by ABHD5 or AGPAT4 or MBOAT2 or AGPAT5 or AGPAT3 or AGPAT2 or MBOAT1 or LCLAT1 or AGPAT1. PMID 16620771.
- H2O + phosphatidate-LD-SM pool => 1,2-diacylglycerol-LD-SM pool + Pi in the cytosol. Phosphatidate Phosphatase (EC 3.1.3.4), encoded by PLPP1 or LPIN2 or PLPPR2 or PLPPR3 or LPIN3 or LPIN1 or PLPP2 or PLPP5 or PLPP3 or PLPP4. PMID 8403799, 9370313.
- 1-acylglycerol-3P-bile-PC pool + acyl-CoA-bile-PC pool => CoA + phosphatidate-bile-PC pool in the cytosol. HMR_0594 (EC 2.3.1.51), encoded by ABHD5 or AGPAT4 or MBOAT2 or AGPAT5 or AGPAT3 or AGPAT2 or MBOAT1 or LCLAT1 or AGPAT1. PMID 16620771.
- H2O + phosphatidate-bile-PC pool => 1,2-diacylglycerol-bile-PC pool + Pi in the cytosol. HMR_0602 (EC 3.1.3.4), encoded by PLPP1 or LPIN2 or PLPPR2 or PLPPR3 or LPIN3 or LPIN1 or PLPP2 or PLPP5 or PLPP3 or PLPP4. PMID 15258914, 17463059.
- CDP-diacylglycerol-LD-PI pool + inositol => CMP + H+ + PI pool in the endoplasmic reticulum. HMR_0613 (EC 2.7.8.11), encoded by CDIPT. PMID 9370331.
- acetylcholine + H2O => acetate + choline + H+ in the cytosol. Acetylcholinesterase (EC 3.1.1.7, 3.1.1.8), encoded by BCHE.
- NADP+ + 1-acylglycerol-3P pool <=> acylglycerone-phosphate + H+ + NADPH in the cytosol. HMR_7591 (EC 1.1.1.2), encoded by AKR1A1. PMID 7669785.
- acylglycerone-phosphate + Hydroxy Alkyl Chain => alkyl-glycerone-3-phosphate + H+ + fatty acid pool in the peroxisome. HMR_7594 (EC 2.5.1.26), encoded by AGPS.
- ATP + glycerone => ADP + DHAP + H+ in the extracellular. ATP:Glycerone Phosphotransferase (EC 2.7.1.29), encoded by TKFC.
- acetylcholine + H2O => acetate + choline + H+ in the extracellular. HMR_8421 (EC 3.1.1.7, 3.1.1.8), encoded by BCHE.
- H2O + PC-LD pool => choline + H+ + phosphatidate-LD-PC pool in the Golgi apparatus. HMR_8523 (EC 3.1.4.4), encoded by PLD1 or PLD3 or PLD2.
- CTP + H+ + phosphatidate-LD-PI pool => PPi + CDP-diacylglycerol-LD-PI pool in the mitochondria. Phosphatidate Cytidylyltransferase (EC 2.7.7.41), encoded by CDS2.
- 1,2-diacylglycerol-LD-TAG pool + ATP <=> ADP + H+ + phosphatidate-LD-TAG pool in the nucleus. Diacylglycerol Phosphate Kinase (Homo Sapiens) (EC 2.7.1.107), encoded by DGKZ.
- PE-LD pool + 3 SAM => 3 H+ + PC-LD pool + 3 SAH in the endoplasmic reticulum. Phosphatidylethanolamine N-Methyltransferase (EC 2.1.1.17), encoded by PEMT. PMID 9989271.
- H2O + PC-LD pool => choline + H+ + phosphatidate-LD-PC pool in the endoplasmic reticulum. HMR_8525 (EC 3.1.4.4), encoded by PLD1 or PLD3 or PLD2.
- H+ + PS-LD pool => CO2 + PE-LD pool in the mitochondria. Phosphatidylserine Decarboxylase (EC 4.1.1.65), encoded by PISD. PMID 15052331, 9370338.
- PE-LD pool + 3 SAM => 3 H+ + 3 SAH + PC-LD pool in the mitochondria. Phosphatidylethanolamine N-Methyltransferase (EC 2.1.1.17), encoded by PEMT. PMID 9989271.
- H2O + PC-LD pool => choline + H+ + phosphatidate-LD-PC pool in the mitochondria. Choline Phosphatase (EC 3.1.4.4), encoded by PLD1. PMID 11481335, 8530346.
- alkyl-glycerone-3-phosphate + H+ + NADPH => NADP+ + 1-Alkyl-Sn-Glycerol 3-Phosphate in the cytosol. Alcohol Dehydrogenase (NADP+) (EC 1.1.1.2), encoded by AKR1A1. PMID 3615425.
- 2-acetyl-1-alkyl-sn-glycero-3-phosphocholine + H2O => 1-organyl-2-lyso-sn-glycero-3-phosphocholine + acetate + H+ in the cytosol. HMR_7611 (EC 3.1.1.47), encoded by PAFAH1B1 or PAFAH1B3 or PAFAH2 or PAFAH1B2.
- 1-organyl-2-lyso-sn-glycero-3-phosphocholine + acetyl-CoA => 2-acetyl-1-alkyl-sn-glycero-3-phosphocholine + CoA in the cytosol. HMR_7613 (EC 2.3.1.67), encoded by LPCAT2 or LPCAT1.
- 2-acetyl-1-alkyl-sn-glycero-3-phosphocholine + H2O => 1-alkyl-2-lysoglycerol-3-phosphocholine + acetate + H+ in the cytosol. HMR_8518 (EC 3.1.1.47), encoded by PAFAH1B1 or PAFAH1B3 or PAFAH2 or PAFAH1B2.
- 1-alkyl-2-lysoglycerol-3-phosphocholine + acetyl-CoA => 2-acetyl-1-alkyl-sn-glycero-3-phosphocholine + CoA in the cytosol. HMR_8521, encoded by LPCAT2 or LPCAT1 or LPCAT4.